# Biosynthesis of secondary metabolites - Ciona intestinalis (yellow sea squirt) (part 2 of 2)
KEGG pathway cin01110
Organism: Ciona intestinalis (yellow sea squirt) (Eukaryotes > Animals > other Chordates > Tunicates)
Projected from a reference pathway through KEGG orthologs, so not all of it need apply to this organism.

## Further reactions
Phosphatidate <=> 1-Acyl-sn-glycerol 3-phosphate. Phosphatidate + CoA <=> 1-Acyl-sn-glycerol 3-phosphate + Acyl-CoA (R02241, EC 2.3.1.51). Catalysed by lysocardiolipin and lysophospholipid acyltransferase: 100176558, 100186248; lysophospholipid acyltransferase 1/2: 100182062; lysophosphatidic acid acyltransferase / lysophosphatidylinositol acyltransferase: 100175650, 100180283; lysophosphatidiate acyltransferase: 100177487, 100182568.
1,2-Diacyl-sn-glycerol <=> Phosphatidate. ATP + 1,2-Diacyl-sn-glycerol <=> ADP + Phosphatidate (R02240, EC 2.7.1.107). Catalysed by diacylglycerol kinase (ATP): 100176648, 100179308, 100183115, 100186772.
Links Triacylglycerol and 1,2-Diacyl-sn-glycerol. Triacylglycerol + CoA <=> 1,2-Diacyl-sn-glycerol + Acyl-CoA (R02251, EC 2.3.1.20). Catalysed by diacylglycerol O-acyltransferase 1: 100177672.
Phosphatidylcholine <=> (9Z,12Z,15Z)-Octadecatrienoic acid. Phosphatidylcholine + H2O <=> 1-Acyl-sn-glycero-3-phosphocholine + (9Z,12Z,15Z)-Octadecatrienoic acid (R07859, EC 3.1.1.4). Catalysed by secretory phospholipase A2: 100175981, 100180840, 100184455, 100187050, 100187153, 113474129; phospholipase B1, membrane-associated: 100178828, 100182192; cytosolic phospholipase A2: 100176085, 100177702, 100183622, 100187239; calcium-independent phospholipase A2: 100181039.
Phosphatidylethanolamine <=> 1,2-Diacyl-sn-glycerol. Phosphatidylethanolamine + H2O <=> 1,2-Diacyl-sn-glycerol + Ethanolamine phosphate (R02052, EC 3.1.4.62). Catalysed by sphingomyelin synthase / ceramide phosphoethanolamine synthase / phosphatidylethanolamine phospholipase C: 100178736; ceramide phosphoethanolamine synthase / phosphatidylethanolamine phospholipase C: 100180173.
Phosphatidylethanolamine <=> 1,2-Diacyl-sn-glycerol. CDP-ethanolamine + 1,2-Diacyl-sn-glycerol <=> CMP + Phosphatidylethanolamine (R02057, EC 2.7.8.1). Catalysed by ethanolaminephosphotransferase: 100181257, 104266840; choline/ethanolamine phosphotransferase: 100176633.
Phosphatidylserine <=> Phosphatidylethanolamine. Phosphatidylethanolamine + L-Serine <=> Phosphatidylserine + Ethanolamine (R07376, EC 2.7.8.29). Catalysed by phosphatidylserine synthase 2: 100183272, 100184878.
ADP <=> ATP. ATP + NDP <=> ADP + Nucleoside triphosphate (R00331, EC 2.7.4.6). Catalysed by nucleoside-diphosphate kinase: ci-ndk/dm44 (100176380), 100181679; adenylate/nucleoside-diphosphate kinase: 100175806.
L-Ornithine <=> L-Glutamate 5-semialdehyde. L-Ornithine + 2-Oxoglutarate <=> L-Glutamate 5-semialdehyde + L-Glutamate (R00667, EC 2.6.1.13). Catalysed by ornithine--oxo-acid transaminase: 100176122.
L-Glutamate 5-semialdehyde <=> L-Glutamyl 5-phosphate. L-Glutamate 5-semialdehyde + Orthophosphate + NADP+ <=> L-Glutamyl 5-phosphate + NADPH + H+ (R03313, EC 1.2.1.41). Catalysed by delta-1-pyrroline-5-carboxylate synthetase: 100177278.
L-Ornithine <=> Putrescine. L-Ornithine <=> Putrescine + CO2 (R00670, EC 4.1.1.17). Catalysed by ornithine decarboxylase: 100181385, 100182233, 100183106, 100184176, 100185124, 100185570, 100186880.
S-Adenosylmethioninamine + Putrescine <=> Spermidine. S-Adenosylmethioninamine + Putrescine <=> 5'-Methylthioadenosine + Spermidine (R01920, EC 2.5.1.16). Catalysed by spermidine synthase: 100176863, 100183230.
sn-Glycerol 3-phosphate <=> Glycerone phosphate. sn-Glycerol 3-phosphate + NAD+ <=> Glycerone phosphate + NADH + H+ (R00842, EC 1.1.1.8). Catalysed by glycerol-3-phosphate dehydrogenase (NAD+): 100181104.
sn-Glycerol 3-phosphate <=> Glycerone phosphate. sn-Glycerol 3-phosphate + FAD <=> Glycerone phosphate + FADH2 (R00848, EC 1.1.5.3). Catalysed by glycerol-3-phosphate dehydrogenase: 100183886.
sn-Glycerol 3-phosphate <=> 1-Acyl-sn-glycerol 3-phosphate. sn-Glycerol 3-phosphate + Acyl-CoA <=> 1-Acyl-sn-glycerol 3-phosphate + CoA (R00851, EC 2.3.1.15). Catalysed by glycerol-3-phosphate O-acyltransferase 1/2: 100184761; glycerol-3-phosphate O-acyltransferase 3/4: 100179614.
D-Ribulose 5-phosphate <=> D-Xylulose 5-phosphate (R01529, EC 5.1.3.1). Catalysed by ribulose-phosphate 3-epimerase: 100177250.
4-Hydroxy-3-polyprenylbenzoate <=> 3,4-Dihydroxy-5-polyprenylbenzoate. 4-Hydroxy-3-polyprenylbenzoate + 2 Reduced [2Fe-2S] ferredoxin + Oxygen + 2 H+ <=> 3,4-Dihydroxy-5-polyprenylbenzoate + 2 Oxidized [2Fe-2S] ferredoxin + H2O (R08770, EC 1.14.15.45). Catalysed by 4-hydroxy-3-polyprenylbenzoate 5-hydroxylase / 2-methoxy-6-polyprenylphenol 4-hydroxylase: 100175080.
3,4-Dihydroxy-5-polyprenylbenzoate <=> 3-Methoxy-4-hydroxy-5-polyprenylbenzoate. 3,4-Dihydroxy-5-polyprenylbenzoate + S-Adenosyl-L-methionine <=> 3-Methoxy-4-hydroxy-5-polyprenylbenzoate + S-Adenosyl-L-homocysteine (R08771, EC 2.1.1.114). Catalysed by polyprenyldihydroxybenzoate methyltransferase / 3-demethylubiquinol 3-O-methyltransferase: 113475354.
3-Methoxy-4-hydroxy-5-polyprenylbenzoate <=> 2-Polyprenyl-6-methoxyphenol. 3-Methoxy-4-hydroxy-5-polyprenylbenzoate <=> 2-Polyprenyl-6-methoxyphenol + CO2 (R08772, EC 4.1.1.130). Catalysed by 4-hydroxy-3-methoxy-5-polyprenylbenzoate decarboxylase: 100184934.
2-Polyprenyl-6-methoxyphenol <=> 2-Polyprenyl-6-methoxy-1,4-benzoquinone. 2-Polyprenyl-6-methoxyphenol + Oxygen <=> 2-Polyprenyl-6-methoxy-1,4-benzoquinone + H2O (R08773, EC 1.14.13.-). Catalysed by 4-hydroxy-3-polyprenylbenzoate 5-hydroxylase / 2-methoxy-6-polyprenylphenol 4-hydroxylase: 100175080.
2-Polyprenyl-6-methoxy-1,4-benzoquinone <=> 2-Polyprenyl-3-methyl-6-methoxy-1,4-benzoquinone. 2-Polyprenyl-6-methoxy-1,4-benzoquinone + S-Adenosyl-L-methionine <=> 2-Polyprenyl-3-methyl-6-methoxy-1,4-benzoquinone + S-Adenosyl-L-homocysteine (R08774). Catalysed by 2-methoxy-6-polyprenyl-1,4-benzoquinol methylase: 100179275.
2-Polyprenyl-3-methyl-6-methoxy-1,4-benzoquinone <=> 2-Polyprenyl-3-methyl-5-hydroxy-6-methoxy-1,4-benzoquinone. 2-Polyprenyl-3-methyl-6-methoxy-1,4-benzoquinone + Reduced acceptor + Oxygen <=> 2-Polyprenyl-3-methyl-5-hydroxy-6-methoxy-1,4-benzoquinone + Acceptor + H2O (R08775, EC 1.14.13.-). Catalysed by 3-demethoxyubiquinol 3-hydroxylase: 100177404.
2-Polyprenyl-3-methyl-5-hydroxy-6-methoxy-1,4-benzoquinone <=> Ubiquinone. 2-Polyprenyl-3-methyl-5-hydroxy-6-methoxy-1,4-benzoquinone + S-Adenosyl-L-methionine <=> Ubiquinone + S-Adenosyl-L-homocysteine (R08781, EC 2.1.1.64). Catalysed by polyprenyldihydroxybenzoate methyltransferase / 3-demethylubiquinol 3-O-methyltransferase: 113475354.
2-Polyprenyl-3-methyl-6-methoxy-1,4-benzoquinone <=> 2-Polyprenyl-3-methyl-5-hydroxy-6-methoxy-1,4-benzoquinone. 2-Polyprenyl-3-methyl-6-methoxy-1,4-benzoquinone + NADH + Oxygen <=> 2-Polyprenyl-3-methyl-5-hydroxy-6-methoxy-1,4-benzoquinone + NAD+ + H2O (R13408, EC 1.14.13.253). Catalysed by 3-demethoxyubiquinone 3-hydroxylase (NADH): 100177404.
D-Fructose 6-phosphate <=> D-Fructose 1,6-bisphosphate. ATP + D-Fructose 6-phosphate <=> ADP + D-Fructose 1,6-bisphosphate (R00756, EC 2.7.1.11). Catalysed by 6-phosphofructokinase 1: 100187197.
D-Fructose 1,6-bisphosphate <=> Glycerone phosphate + D-Glyceraldehyde 3-phosphate (R01068, EC 4.1.2.13). Catalysed by fructose-bisphosphate aldolase, class I: 100178673.
D-Glyceraldehyde 3-phosphate <=> Glycerone phosphate (R01015, EC 5.3.1.1). Catalysed by triosephosphate isomerase (TIM): 100183090.
D-Glyceraldehyde 3-phosphate <=> 3-Phospho-D-glyceroyl phosphate. D-Glyceraldehyde 3-phosphate + Orthophosphate + NAD+ <=> 3-Phospho-D-glyceroyl phosphate + NADH + H+ (R01061, EC 1.2.1.12). Catalysed by glyceraldehyde 3-phosphate dehydrogenase (phosphorylating): 100186457.
D-Glyceraldehyde 3-phosphate + D-Fructose 6-phosphate <=> D-Erythrose 4-phosphate + D-Xylulose 5-phosphate. D-Fructose 6-phosphate + D-Glyceraldehyde 3-phosphate <=> D-Erythrose 4-phosphate + D-Xylulose 5-phosphate (R01067, EC 2.2.1.1). Catalysed by transketolase: 100181597.
D-Glyceraldehyde 3-phosphate + Sedoheptulose 7-phosphate <=> D-Xylulose 5-phosphate + D-Ribose 5-phosphate. Sedoheptulose 7-phosphate + D-Glyceraldehyde 3-phosphate <=> D-Ribose 5-phosphate + D-Xylulose 5-phosphate (R01641, EC 2.2.1.1). Catalysed by transketolase: 100181597.
D-Ribose 5-phosphate <=> 5-Phospho-alpha-D-ribose 1-diphosphate. ATP + D-Ribose 5-phosphate <=> AMP + 5-Phospho-alpha-D-ribose 1-diphosphate (R01049, EC 2.7.6.1). Catalysed by ribose-phosphate pyrophosphokinase: 100176771.
D-Ribose 5-phosphate <=> D-Ribulose 5-phosphate (R01056, EC 5.3.1.6). Catalysed by ribose 5-phosphate isomerase A: 100185905.
D-Glyceraldehyde 3-phosphate + Sedoheptulose 7-phosphate <=> D-Erythrose 4-phosphate + D-Fructose 6-phosphate. Sedoheptulose 7-phosphate + D-Glyceraldehyde 3-phosphate <=> D-Erythrose 4-phosphate + D-Fructose 6-phosphate (R08575, EC 2.2.1.2). Catalysed by transaldolase: 100175045, 100176649.
D-Fructose 6-phosphate <=> D-Fructose 1,6-bisphosphate. D-Fructose 1,6-bisphosphate + H2O <=> D-Fructose 6-phosphate + Orthophosphate (R00762, EC 3.1.3.11). Catalysed by fructose-1,6-bisphosphatase I: 100184976.
L-2-Aminoadipate <=> 2-Oxoadipate. L-2-Aminoadipate + 2-Oxoglutarate <=> 2-Oxoadipate + L-Glutamate (R01939, EC 2.6.1.39). Catalysed by kynurenine/2-aminoadipate aminotransferase: 100175167, 100177655.
2-Oxoadipate <=> Glutaryl-CoA. 2-Oxoadipate + CoA + NAD+ <=> Glutaryl-CoA + CO2 + NADH + H+ (R01933, EC 1.2.1.-). Catalysed by dihydrolipoyl dehydrogenase: 100180742; 2-oxoglutarate dehydrogenase E2 component (dihydrolipoamide succinyltransferase): 100175390; 2-oxoadipate dehydrogenase E1 component: 100179490.
Glutaryl-CoA <=> Crotonoyl-CoA. Glutaryl-CoA + Electron-transferring flavoprotein <=> Crotonoyl-CoA + Reduced electron-transferring flavoprotein + CO2 (R02488, EC 1.3.8.6). Catalysed by glutaryl-CoA dehydrogenase: 100184635.
L-2-Aminoadipate 6-semialdehyde <=> N6-(L-1,3-Dicarboxypropyl)-L-lysine. N6-(L-1,3-Dicarboxypropyl)-L-lysine + NAD+ + H2O <=> L-Glutamate + L-2-Aminoadipate 6-semialdehyde + NADH + H+ (R02313, EC 1.5.1.9). Catalysed by alpha-aminoadipic semialdehyde synthase: 104265748.
N6-(L-1,3-Dicarboxypropyl)-L-lysine <=> L-Lysine. N6-(L-1,3-Dicarboxypropyl)-L-lysine + NADP+ + H2O <=> L-Lysine + 2-Oxoglutarate + NADPH + H+ (R00716, EC 1.5.1.8). Catalysed by alpha-aminoadipic semialdehyde synthase: 104265748.
L-2-Aminoadipate <=> L-2-Aminoadipate 6-semialdehyde. L-2-Aminoadipate 6-semialdehyde + NAD+ + H2O <=> L-2-Aminoadipate + NADH + H+ (R03102, EC 1.2.1.31). Catalysed by aldehyde dehydrogenase family 7 member A1: 100184485.
L-2-Aminoadipate <=> L-2-Aminoadipate 6-semialdehyde. L-2-Aminoadipate 6-semialdehyde + NADP+ + H2O <=> L-2-Aminoadipate + NADPH + H+ (R03103, EC 1.2.1.31). Catalysed by aldehyde dehydrogenase family 7 member A1: 100184485.
S-Adenosyl-L-methionine <=> S-Adenosylmethioninamine. S-Adenosyl-L-methionine + H+ <=> S-Adenosylmethioninamine + CO2 (R00178, EC 4.1.1.50). Catalysed by S-adenosylmethionine decarboxylase: 100176333.
L-Arginine <=> Urea + L-Ornithine. L-Arginine + H2O <=> L-Ornithine + Urea (R00551, EC 3.5.3.1). Catalysed by arginase: 100181764.
L-Arginine <=> L-Citrulline. 2 L-Arginine + 4 Oxygen + 3 NADPH + 3 H+ <=> 2 Nitric oxide + 2 L-Citrulline + 3 NADP+ + 4 H2O (R00557, EC 1.14.13.39). Catalysed by nitric-oxide synthase, brain: 100183039.
Propanoyl-CoA <=> (S)-Methylmalonyl-CoA. ATP + Propanoyl-CoA + HCO3- <=> ADP + Orthophosphate + (S)-Methylmalonyl-CoA (R01859, EC 6.4.1.3). Catalysed by propionyl-CoA carboxylase alpha subunit: 100177936; propionyl-CoA carboxylase beta subunit: 100177738.
Isocitrate <=> 2-Oxoglutarate. Isocitrate + NAD+ <=> 2-Oxoglutarate + CO2 + NADH + H+ (R00709, EC 1.1.1.41). Catalysed by isocitrate dehydrogenase (NAD+): 100177499, 100181307, 100186950.
Isocitrate <=> Oxalosuccinate. Isocitrate + NADP+ <=> Oxalosuccinate + NADPH + H+ (R01899, EC 1.1.1.42). Catalysed by isocitrate dehydrogenase: 100175603, 100184016.
Oxalosuccinate <=> 2-Oxoglutarate. Oxalosuccinate <=> 2-Oxoglutarate + CO2 (R00268, EC 1.1.1.42). Catalysed by isocitrate dehydrogenase: 100175603, 100184016.
(S)-Malate <=> Fumarate. (S)-Malate <=> Fumarate + H2O (R01082, EC 4.2.1.2). Catalysed by fumarate hydratase, class II: 100186623.
D-Glucose 1-phosphate <=> alpha-D-Glucose 6-phosphate (R00959, EC 5.4.2.2). Catalysed by phosphoglucomutase: 100178660; phosphoglucomutase / phosphopentomutase: 100185650.
alpha-D-Glucose 6-phosphate <=> beta-D-Glucose 6-phosphate (R02739, EC 5.1.3.15, 5.3.1.9). Catalysed by glucose-6-phosphate 1-epimerase: 100175615; glucose-6-phosphate isomerase: 100176498.
beta-D-Glucose 6-phosphate <=> D-Glucono-1,5-lactone 6-phosphate. beta-D-Glucose 6-phosphate + NADP+ <=> D-Glucono-1,5-lactone 6-phosphate + NADPH + H+ (R02736, EC 1.1.1.363, 1.1.1.49). Catalysed by glucose-6-phosphate 1-dehydrogenase: 100183819.
D-Glucono-1,5-lactone 6-phosphate <=> 6-Phospho-D-gluconate. D-Glucono-1,5-lactone 6-phosphate + H2O <=> 6-Phospho-D-gluconate (R02035, EC 3.1.1.31). Catalysed by 6-phosphogluconolactonase: 100187363.
6-Phospho-D-gluconate <=> D-Ribulose 5-phosphate. 6-Phospho-D-gluconate + NADP+ <=> D-Ribulose 5-phosphate + CO2 + NADPH + H+ (R01528, EC 1.1.1.44). Catalysed by 6-phosphogluconate dehydrogenase: 100187169.
6-Phospho-D-gluconate <=> D-Ribulose 5-phosphate. 6-Phospho-D-gluconate + NAD+ <=> D-Ribulose 5-phosphate + CO2 + NADH + H+ (R10221, EC 1.1.1.343). Catalysed by 6-phosphogluconate dehydrogenase: 100187169.
beta-D-Glucose 6-phosphate <=> D-Glucono-1,5-lactone 6-phosphate. beta-D-Glucose 6-phosphate + NAD+ <=> D-Glucono-1,5-lactone 6-phosphate + NADH + H+ (R10907, EC 1.1.1.363). Catalysed by glucose-6-phosphate 1-dehydrogenase: 100183819.
alpha-D-Glucose 6-phosphate <=> beta-D-Fructose 6-phosphate (R02740, EC 5.3.1.9). Catalysed by glucose-6-phosphate isomerase: 100176498.
alpha-D-Glucose 6-phosphate <=> D-Fructose 6-phosphate (R13199, EC 5.3.1.9). Catalysed by glucose-6-phosphate isomerase: 100176498.
D-Glucose 1-phosphate <=> D-Glucose 6-phosphate (R08639, EC 5.4.2.2). Catalysed by phosphoglucomutase: 100178660.
D-Glucose 6-phosphate <=> D-Glucose. ATP + D-Glucose <=> ADP + D-Glucose 6-phosphate (R00299, EC 2.7.1.1). Catalysed by hexokinase: 100177490, 100180240, 100187143.
D-Glucono-1,5-lactone <=> D-Gluconic acid. D-Glucono-1,5-lactone + H2O <=> D-Gluconic acid (R01519, EC 3.1.1.17). Catalysed by gluconolactonase: 100184729.
D-Glucose 6-phosphate <=> D-Fructose 6-phosphate (R00771, EC 5.3.1.9). Catalysed by glucose-6-phosphate isomerase: 100176498.
1D-myo-Inositol 3-phosphate <=> myo-Inositol. 1D-myo-Inositol 3-phosphate + H2O <=> myo-Inositol + Orthophosphate (R01187, EC 3.1.3.25). Catalysed by myo-inositol-1(or 4)-monophosphatase: 100180551.
myo-Inositol <=> 2,4,6/3,5-Pentahydroxycyclohexanone. myo-Inositol + NAD+ <=> 2,4,6/3,5-Pentahydroxycyclohexanone + NADH + H+ (R01183, EC 1.1.1.18). Catalysed by myo-inositol 2-dehydrogenase / D-chiro-inositol 1-dehydrogenase: 100178609, 100181790.
Starch <=> D-Glucose 1-phosphate. Starch + Orthophosphate <=> Amylose + D-Glucose 1-phosphate (R02111, EC 2.4.1.1). Catalysed by glycogen phosphorylase: 100176531; glycogen debranching enzyme: 100181714.
Starch <=> Maltose + Dextrin. Starch <=> Dextrin + Maltose (R02112, EC 3.2.1.1). Catalysed by alpha-amylase: 100183623.
Maltodextrin <=> Maltose. Maltodextrin + H2O <=> Maltose (R11262, EC 3.2.1.1). Catalysed by alpha-amylase: 100183623.
alpha,alpha-Trehalose <=> D-Glucose. alpha,alpha-Trehalose + H2O <=> 2 D-Glucose (R00010, EC 3.2.1.28). Catalysed by alpha,alpha-trehalase: 100177548.
Succinate <=> Succinyl-CoA. GTP + Succinate + CoA <=> GDP + Orthophosphate + Succinyl-CoA (R00432, EC 6.2.1.4). Catalysed by succinyl-CoA synthetase alpha subunit: 100180260, 100185076; succinyl-CoA synthetase beta subunit: 100175858, 100184967.
Succinate <=> Succinyl-CoA. ITP + Succinate + CoA <=> IDP + Orthophosphate + Succinyl-CoA (R00727, EC 6.2.1.4). Catalysed by succinyl-CoA synthetase alpha subunit: 100180260, 100185076; succinyl-CoA synthetase beta subunit: 100175858, 100184967.
Succinate <=> Fumarate. Quinone + Succinate <=> Hydroquinone + Fumarate (R02164, EC 1.3.5.1). Catalysed by succinate dehydrogenase (ubiquinone) flavoprotein subunit: 100183000; succinate dehydrogenase (ubiquinone) iron-sulfur subunit: 100181830; succinate dehydrogenase (ubiquinone) cytochrome b560 subunit: 101242735.
L-Threonine <=> Glycine. L-Threonine <=> Glycine + Acetaldehyde (R00751, EC 4.1.2.48). Catalysed by threonine aldolase: 100186858.
L-Threonine <=> 2-Oxobutanoate. L-Threonine <=> 2-Oxobutanoate + Ammonia (R00996, EC 4.3.1.19). Catalysed by threonine dehydratase: 100178137; L-serine/L-threonine ammonia-lyase: 100176342.
Fe-coproporphyrin III <=> Coproporphyrin III. Fe-coproporphyrin III + 2 H+ <=> Coproporphyrin III + Fe2+ (R11329, EC 4.99.1.9). Catalysed by protoporphyrin/coproporphyrin ferrochelatase: 100181547.
Aminofructose 6-phosphate <=> Iminoerythrose 4-phosphate. Aminofructose 6-phosphate + D-Ribose 5-phosphate <=> Iminoerythrose 4-phosphate + Sedoheptulose 7-phosphate (R06590, EC 2.2.1.1). Catalysed by transketolase: 100181597.
AMP <=> ADP. ATP + AMP <=> 2 ADP (R00127, EC 2.7.4.3). Catalysed by adenylate kinase: ci-ak58 (100177298), 100181027, 100182227, 100183643; adenylate kinase: 100177393; adenylate/nucleoside-diphosphate kinase: 100175806.
AMP <=> IMP. AMP + H2O <=> IMP + Ammonia (R00181, EC 3.5.4.6). Catalysed by AMP deaminase: 100175693, 100181582.
IMP <=> 1-(5'-Phosphoribosyl)-5-formamido-4-imidazolecarboxamide. IMP + H2O <=> 1-(5'-Phosphoribosyl)-5-formamido-4-imidazolecarboxamide (R01127, EC 3.5.4.10). Catalysed by phosphoribosylaminoimidazolecarboxamide formyltransferase / IMP cyclohydrolase: 100178564.
IMP <=> Xanthosine 5'-phosphate. IMP + NAD+ + H2O <=> Xanthosine 5'-phosphate + NADH + H+ (R01130, EC 1.1.1.205). Catalysed by IMP dehydrogenase: 100178866.
Xanthosine 5'-phosphate <=> Xanthosine. Xanthosine 5'-phosphate + H2O <=> Xanthosine + Orthophosphate (R02719, EC 3.1.3.5). Catalysed by 5'-nucleotidase: 100176845, 100183021, 100185509.
Xanthosine <=> Xanthine. Xanthosine + Orthophosphate <=> Xanthine + alpha-D-Ribose 1-phosphate (R02297, EC 2.4.2.1). Catalysed by purine-nucleoside phosphorylase: 100179264.
AMP <=> ADP. Nucleoside triphosphate + AMP <=> NDP + ADP (R00333, EC 2.7.4.10). Catalysed by nucleoside-triphosphate--adenylate kinase: 100182043.
L-Asparagine <=> L-Aspartate. L-Asparagine + H2O <=> L-Aspartate + Ammonia (R00485, EC 3.5.1.1). Catalysed by L-asparaginase / beta-aspartyl-peptidase: 100182906.
Sulfate <=> Adenylyl sulfate. ATP + Sulfate <=> Diphosphate + Adenylyl sulfate (R00529, EC 2.7.7.4). Catalysed by 3'-phosphoadenosine 5'-phosphosulfate synthase: asak (445752).
L-Asparagine <=> L-Aspartate. ATP + L-Aspartate + L-Glutamine + H2O <=> AMP + Diphosphate + L-Asparagine + L-Glutamate (R00578, EC 6.3.5.4). Catalysed by asparagine synthase (glutamine-hydrolysing): 100180021, 100185185.
N-Acetylornithine <=> L-Ornithine. N-Acetylornithine + H2O <=> Acetate + L-Ornithine (R00669, EC 3.5.1.14). Catalysed by aminoacylase: 100177060, 100185588.
(S)-Lactate <=> Pyruvate. (S)-Lactate + NAD+ <=> Pyruvate + NADH + H+ (R00703, EC 1.1.1.27). Catalysed by L-lactate dehydrogenase: 100174998.
Ethanol <=> Acetaldehyde. Ethanol + NAD+ <=> Acetaldehyde + NADH + H+ (R00754, EC 1.1.1.1). Catalysed by S-(hydroxymethyl)glutathione dehydrogenase / alcohol dehydrogenase: adh3 (445671).
5-Phosphoribosylamine <=> 5-Phospho-alpha-D-ribose 1-diphosphate. 5-Phosphoribosylamine + Diphosphate + L-Glutamate <=> L-Glutamine + 5-Phospho-alpha-D-ribose 1-diphosphate + H2O (R01072, EC 2.4.2.14). Catalysed by amidophosphoribosyltransferase: 100179384.
L-Leucine <=> 4-Methyl-2-oxopentanoate. L-Leucine + 2-Oxoglutarate <=> 4-Methyl-2-oxopentanoate + L-Glutamate (R01090, EC 2.6.1.42). Catalysed by branched-chain amino acid aminotransferase: 100183647.
Butanoyl-CoA <=> Crotonoyl-CoA. Butanoyl-CoA + FAD <=> FADH2 + Crotonoyl-CoA (R01175, EC 1.3.3.6, 1.3.8.1). Catalysed by acyl-CoA oxidase: 100181154, 100181361, 100186673; butyryl-CoA dehydrogenase: 100175610.
alpha-D-Glucose <=> beta-D-Glucose (R01602, EC 5.1.3.3). Catalysed by aldose 1-epimerase: 100180579.
beta-D-Glucose <=> beta-D-Glucose 6-phosphate. ATP + beta-D-Glucose <=> ADP + beta-D-Glucose 6-phosphate (R01600, EC 2.7.1.1). Catalysed by hexokinase: 100177490, 100180240, 100187143.
beta-D-Glucose <=> beta-D-Glucose 6-phosphate. beta-D-Glucose + ADP <=> beta-D-Glucose 6-phosphate + AMP (R09086, EC 2.7.1.147). Catalysed by ADP-dependent glucokinase: 100175704, 100184677.
alpha-D-Glucose <=> alpha-D-Glucose 6-phosphate. ATP + alpha-D-Glucose <=> ADP + alpha-D-Glucose 6-phosphate (R01786, EC 2.7.1.1). Catalysed by hexokinase: 100177490, 100180240, 100187143.
(S)-3-Hydroxybutanoyl-CoA <=> Acetoacetyl-CoA. (S)-3-Hydroxybutanoyl-CoA + NAD+ <=> Acetoacetyl-CoA + NADH + H+ (R01975, EC 1.1.1.35). Catalysed by 3-hydroxyacyl-CoA dehydrogenase: 100187496; enoyl-CoA hydratase / 3-hydroxyacyl-CoA dehydrogenase / 3,2-trans-enoyl-CoA isomerase: 100180564, 100182913.
2-Hexaprenyl-3-methyl-5-hydroxy-6-methoxy-1,4-benzoquinone <=> Ubiquinone-6. 2-Hexaprenyl-3-methyl-5-hydroxy-6-methoxy-1,4-benzoquinone + S-Adenosyl-L-methionine <=> Ubiquinone-6 + S-Adenosyl-L-homocysteine (R02175, EC 2.1.1.64). Catalysed by polyprenyldihydroxybenzoate methyltransferase / 3-demethylubiquinol 3-O-methyltransferase: 113475354.
Bilirubin beta-diglucuronide <=> D-Urobilinogen. Bilirubin beta-diglucuronide + 2 H2O + 3 Reduced acceptor <=> D-Urobilinogen + 2 D-Glucuronate + 3 Acceptor (R04979, EC 3.2.1.31). Catalysed by beta-glucuronidase: 104265414.
Bilirubin <=> Biliverdin. Bilirubin + NAD+ <=> Biliverdin + NADH + H+ (R02391, EC 1.3.1.24). Catalysed by biliverdin reductase / flavin reductase: 100185152.
Bilirubin <=> Biliverdin. Bilirubin + NADP+ <=> Biliverdin + NADPH + H+ (R02393, EC 1.3.1.24). Catalysed by biliverdin reductase / flavin reductase: 100185152.
Prunasin <=> Mandelonitrile. Prunasin + H2O <=> Mandelonitrile + D-Glucose (R02558, EC 3.2.1.21). Catalysed by beta-glucosidase: 100182860.
Long-chain acyl-CoA <=> Long-chain fatty acid. Long-chain acyl-CoA + H2O <=> Long-chain fatty acid + CoA (R09450, EC 3.1.2.2). Catalysed by acyl-coenzyme A thioesterase 7: 100182032.
Long-chain acyl-CoA <=> Long-chain alcohol. Long-chain acyl-CoA + 2 NADPH + 2 H+ <=> Long-chain alcohol + 2 NADP+ + CoA (R10104, EC 1.2.1.84). Catalysed by alcohol-forming fatty acyl-CoA reductase: 100177355, 100179698, 100186004.
Prunasin <=> Amygdalin. Prunasin + D-Glucose <=> Amygdalin + H2O (R02985, EC 3.2.1.21). Catalysed by beta-glucosidase: 100182860.
(S)-3-Hydroxybutanoyl-CoA <=> Crotonoyl-CoA. (S)-3-Hydroxybutanoyl-CoA <=> Crotonoyl-CoA + H2O (R03026, EC 4.2.1.17). Catalysed by enoyl-CoA hydratase: 100186995; enoyl-CoA hydratase / 3-hydroxyacyl-CoA dehydrogenase / 3,2-trans-enoyl-CoA isomerase: 100180564, 100182913; enoyl-CoA hydratase / long-chain 3-hydroxyacyl-CoA dehydrogenase: 100181980.
(S)-2-Methylbutanoyl-CoA <=> 2-Methylbut-2-enoyl-CoA. (S)-2-Methylbutanoyl-CoA + Acceptor <=> 2-Methylbut-2-enoyl-CoA + Reduced acceptor (R03172, EC 1.3.8.1). Catalysed by butyryl-CoA dehydrogenase: 100175610.
Links (S)-2-Methylbutanoyl-CoA and CoA. (S)-2-Methylbutanoyl-CoA + Enzyme N6-(dihydrolipoyl)lysine <=> CoA + [Dihydrolipoyllysine-residue (2-methylpropanoyl)transferase] S-(2-methylbutanoyl)dihydrolipoyllysine (R03174, EC 2.3.1.168). Catalysed by 2-oxoisovalerate dehydrogenase E2 component (dihydrolipoyl transacylase): 100177209.
5-Phosphoribosylamine <=> 5'-Phosphoribosylglycinamide. ATP + 5-Phosphoribosylamine + Glycine <=> ADP + Orthophosphate + 5'-Phosphoribosylglycinamide (R04144, EC 6.3.4.13). Catalysed by phosphoribosylamine--glycine ligase / phosphoribosylglycinamide formyltransferase / phosphoribosylformylglycinamidine cyclo-ligase: 100177674.
5'-Phosphoribosylglycinamide <=> 5'-Phosphoribosyl-N-formylglycinamide. 10-Formyltetrahydrofolate + 5'-Phosphoribosylglycinamide <=> Tetrahydrofolate + 5'-Phosphoribosyl-N-formylglycinamide (R04325, EC 2.1.2.2). Catalysed by phosphoribosylamine--glycine ligase / phosphoribosylglycinamide formyltransferase / phosphoribosylformylglycinamidine cyclo-ligase: 100177674.
5'-Phosphoribosyl-N-formylglycinamide <=> 2-(Formamido)-N1-(5'-phosphoribosyl)acetamidine. ATP + 5'-Phosphoribosyl-N-formylglycinamide + L-Glutamine + H2O <=> ADP + Orthophosphate + 2-(Formamido)-N1-(5'-phosphoribosyl)acetamidine + L-Glutamate (R04463, EC 6.3.5.3). Catalysed by phosphoribosylformylglycinamidine synthase: 100184530.
2-(Formamido)-N1-(5'-phosphoribosyl)acetamidine <=> Aminoimidazole ribotide. ATP + 2-(Formamido)-N1-(5'-phosphoribosyl)acetamidine <=> ADP + Orthophosphate + Aminoimidazole ribotide (R04208, EC 6.3.3.1). Catalysed by phosphoribosylamine--glycine ligase / phosphoribosylglycinamide formyltransferase / phosphoribosylformylglycinamidine cyclo-ligase: 100177674.
1-(5-Phospho-D-ribosyl)-5-amino-4-imidazolecarboxylate <=> Aminoimidazole ribotide. 1-(5-Phospho-D-ribosyl)-5-amino-4-imidazolecarboxylate <=> Aminoimidazole ribotide + CO2 (R04209, EC 4.1.1.21). Catalysed by phosphoribosylaminoimidazole carboxylase / phosphoribosylaminoimidazole-succinocarboxamide synthase: 100177417.
1-(5-Phospho-D-ribosyl)-5-amino-4-imidazolecarboxylate <=> 1-(5'-Phosphoribosyl)-5-amino-4-(N-succinocarboxamide)-imidazole. ATP + 1-(5-Phospho-D-ribosyl)-5-amino-4-imidazolecarboxylate + L-Aspartate <=> ADP + Orthophosphate + 1-(5'-Phosphoribosyl)-5-amino-4-(N-succinocarboxamide)-imidazole (R04591, EC 6.3.2.6). Catalysed by phosphoribosylaminoimidazole carboxylase / phosphoribosylaminoimidazole-succinocarboxamide synthase: 100177417.
1-(5'-Phosphoribosyl)-5-amino-4-(N-succinocarboxamide)-imidazole <=> 1-(5'-Phosphoribosyl)-5-amino-4-imidazolecarboxamide. 1-(5'-Phosphoribosyl)-5-amino-4-(N-succinocarboxamide)-imidazole <=> Fumarate + 1-(5'-Phosphoribosyl)-5-amino-4-imidazolecarboxamide (R04559, EC 4.3.2.2). Catalysed by adenylosuccinate lyase: 100185075.
1-(5'-Phosphoribosyl)-5-amino-4-imidazolecarboxamide <=> 1-(5'-Phosphoribosyl)-5-formamido-4-imidazolecarboxamide. 10-Formyltetrahydrofolate + 1-(5'-Phosphoribosyl)-5-amino-4-imidazolecarboxamide <=> Tetrahydrofolate + 1-(5'-Phosphoribosyl)-5-formamido-4-imidazolecarboxamide (R04560, EC 2.1.2.3). Catalysed by phosphoribosylaminoimidazolecarboxamide formyltransferase / IMP cyclohydrolase: 100178564.
(2S,3S)-3-Hydroxy-2-methylbutanoyl-CoA <=> 2-Methylacetoacetyl-CoA. (2S,3S)-3-Hydroxy-2-methylbutanoyl-CoA + NAD+ <=> 2-Methylacetoacetyl-CoA + NADH + H+ (R04203, EC 1.1.1.178, 1.1.1.35). Catalysed by 3-hydroxyacyl-CoA dehydrogenase: 100187496; enoyl-CoA hydratase / 3-hydroxyacyl-CoA dehydrogenase / 3,2-trans-enoyl-CoA isomerase: 100180564, 100182913; 3-hydroxyacyl-CoA dehydrogenase / 3-hydroxy-2-methylbutyryl-CoA dehydrogenase: 100180343.
(2S,3S)-3-Hydroxy-2-methylbutanoyl-CoA <=> 2-Methylbut-2-enoyl-CoA. (2S,3S)-3-Hydroxy-2-methylbutanoyl-CoA <=> 2-Methylbut-2-enoyl-CoA + H2O (R04204, EC 4.2.1.17). Catalysed by enoyl-CoA hydratase: 100186995; enoyl-CoA hydratase / 3-hydroxyacyl-CoA dehydrogenase / 3,2-trans-enoyl-CoA isomerase: 100180564, 100182913; enoyl-CoA hydratase / long-chain 3-hydroxyacyl-CoA dehydrogenase: 100181980.
Lathosterol <=> 7-Dehydrocholesterol. Lathosterol + 2 Ferrocytochrome b5 + Oxygen + 2 H+ <=> 7-Dehydrocholesterol + 2 Ferricytochrome b5 + 2 H2O (R07215, EC 1.14.19.20). Catalysed by Delta7-sterol 5-desaturase: 100175543.
1,7-Dimethylxanthine <=> 1,7-Dimethyluric acid. 1,7-Dimethylxanthine + Oxygen + H2O <=> 1,7-Dimethyluric acid + Hydrogen peroxide (R07977, EC 1.17.3.2). Catalysed by xanthine dehydrogenase/oxidase: 100181207, 100181350, 100181761.
alpha-D-Glucose <=> alpha-D-Glucose 6-phosphate. alpha-D-Glucose + ADP <=> alpha-D-Glucose 6-phosphate + AMP (R09085, EC 2.7.1.147). Catalysed by ADP-dependent glucokinase: 100175704, 100184677.
Very-long-chain (3R)-3-hydroxyacyl-CoA <=> Very-long-chain 3-oxoacyl-CoA. Very-long-chain (3R)-3-hydroxyacyl-CoA + NADP+ <=> Very-long-chain 3-oxoacyl-CoA + NADPH + H+ (R10826, EC 1.1.1.330). Catalysed by 17beta-estradiol 17-dehydrogenase / very-long-chain 3-oxoacyl-CoA reductase: 100175026, 100176329, 445663.
Very-long-chain (3R)-3-hydroxyacyl-CoA <=> Very-long-chain trans-2,3-dehydroacyl-CoA. Very-long-chain (3R)-3-hydroxyacyl-CoA <=> Very-long-chain trans-2,3-dehydroacyl-CoA + H2O (R10827, EC 4.2.1.134). Catalysed by very-long-chain (3R)-3-hydroxyacyl-CoA dehydratase: 100175762, 100184399.
Very-long-chain trans-2,3-dehydroacyl-CoA <=> Very-long-chain acyl-CoA. Very-long-chain acyl-CoA + NADP+ <=> Very-long-chain trans-2,3-dehydroacyl-CoA + NADPH + H+ (R10828, EC 1.3.1.93). Catalysed by very-long-chain enoyl-CoA reductase: 100183960.
UDP-glucose <=> D-Glucose 1-phosphate. UDP-glucose + H2O <=> UMP + D-Glucose 1-phosphate (R00287, EC 3.6.1.9). Catalysed by ectonucleotide pyrophosphatase/phosphodiesterase family member 1/3: 100175017, 100185210, 100186052.
UDP-glucose <=> D-Glucose 1-phosphate. UTP + D-Glucose 1-phosphate <=> Diphosphate + UDP-glucose (R00289, EC 2.7.7.9). Catalysed by UTP--glucose-1-phosphate uridylyltransferase: 100184955.
UDP-glucose <=> Amylose. UDP-glucose + Amylose <=> UDP + Amylose (R00292, EC 2.4.1.11). Catalysed by glycogen synthase: 100183713; glycogenin: 100178599.
D-Fructose <=> D-Fructose 6-phosphate. ATP + D-Fructose <=> ADP + D-Fructose 6-phosphate (R00760, EC 2.7.1.1). Catalysed by hexokinase: 100177490, 100180240, 100187143.
Sucrose <=> D-Fructose. Sucrose + H2O <=> D-Fructose + D-Glucose (R00801, EC 3.2.1.20). Catalysed by alpha-glucosidase: 100179130; maltase-glucoamylase: 100175461; lysosomal alpha-glucosidase: 100187282.
(S)-3-Methyl-2-oxopentanoic acid + Enzyme N6-(lipoyl)lysine <=> [Dihydrolipoyllysine-residue (2-methylpropanoyl)transferase] S-(2-methylbutanoyl)dihydrolipoyllysine + CO2 (R04225, EC 1.2.4.4). Catalysed by 2-oxoisovalerate dehydrogenase E1 component subunit alpha: 100184456; 2-oxoisovalerate dehydrogenase E1 component subunit beta: 100179963.
Episterol + 2 Ferrocytochrome b5 + Oxygen + 2 H+ <=> 5,7,24(28)-Ergostatrienol + 2 Ferricytochrome b5 + 2 H2O (R07505). Catalysed by Delta7-sterol 5-desaturase: 100175543.
Enzyme N6-(dihydrolipoyl)lysine + NAD+ <=> Enzyme N6-(lipoyl)lysine + NADH + H+ (R07618, EC 1.8.1.4). Catalysed by dihydrolipoyl dehydrogenase: 100180742.

## Other genes on the map
100179052: dihydrolipoamide dehydrogenase-binding protein of pyruvate dehydrogenase complex [K13997]
100178124: inositol monophosphatase 3-like [K15759; EC 3.1.3.7]

## Modules complete in this genome
C5 isoprenoid biosynthesis, mevalonate pathway (M00095)
